Xylene degradation in an organism or community that the file does not name
Subsystem of S83_minglc_871_04-11-2021 (andreas-wagner-uzh/community-assembly-2022), a genome-scale metabolic model of an organism or community that the file does not name. It holds 3 reactions.
The model file names no subsystems; reactions are grouped by the subsystem or pathway that their identifiers have in BiGG, VMH, KEGG or MetaCyc, so a group may be only a fragment of its pathway.

1. 2-Hydroxy-5-methyl-cis,cis-muconic-semialdehyde formylhydrolase (R05865)
   H2O + 2-Hydroxy-5-methyl-cis,cis-muconic semialdehyde -> for + 2-Hydroxy-cis-hex-2,4-dienoate  (cytosol)

2. 2-Hydroxymuconate semialdehyde (R05353)
   H2O + NAD + 2-Hydroxy-5-methyl-cis,cis-muconic semialdehyde -> NADH + H+ + 2-Hydroxy-5-methyl-cis,cis-muconate  (cytosol)

3. 4-hydroxy-2-oxopentanoate aldolase(p-xylene) (R05298)
   4-Hydroxy-2-oxohexanoate -> Pyruvate + Propanal  (cytosol)